biotin biosynthesis I in an organism or community that the file does not name
Subsystem of 24_shewanella_putrefaciens_gca_900457045 (hariszaf/metabolic_toy_model), a genome-scale metabolic model of an organism or community that the file does not name. It holds 10 reactions and 13 genes.
The model file names no subsystems; reactions are grouped by the subsystem or pathway that their identifiers have in BiGG, VMH, KEGG or MetaCyc, so a group may be only a fragment of its pathway.

reaction | equation | compartment | EC | gene rule | PMID
rxn41452_c0 | S-Adenosyl-L-methionine + Malonyl-acyl-carrierprotein- ⇌ S-Adenosyl-homocysteine + Malonyl-acp-methyl-ester | cytosol | 2.1.1.197 | ENSB:8CYIuLC31PXLuFT | -
3-oxo-glutaryl-[acp] methyl ester synthase | Malonyl-acyl-carrierprotein- + Malonyl-acp-methyl-ester ⇌ CO2 + ACP + 3-Ketoglutaryl-ACP-methyl-ester | cytosol | - | ENSB:NA4iyMDfcji_NnC or ENSB:BVWYciY1LjqE8ni or ENSB:slobwMRJIZZez_D or ENSB:N3IA_WwWqIiCjLz or ENSB:X3OuhktAnpezLhb or ENSB:Q_REHgEH4vweeMl or ENSB:1xxqIsyXdE2foX5 | -
3-oxo-glutaryl-[acp] methyl ester reductase | NADPH + H+ + 3-Ketoglutaryl-ACP-methyl-ester ⇌ NADP + 3-Hydroxyglutaryl-ACP-methyl-ester | cytosol | 1.1.1.100 | ENSB:GbqCILiT7OvLXCS or ENSB:k6yo6ITdlojzWyz | -
RXN-11477 | 3-Hydroxyglutaryl-ACP-methyl-ester → H2O + Enoylglutaryl-ACP-methyl-esters | cytosol | 4.2.1.59 | ENSB:5jVILT3WAT-a_rU | -
RXN-11478 | NADPH + H+ + Enoylglutaryl-ACP-methyl-esters ⇌ NADP + Glutaryl-ACP-methyl-esters | cytosol | 1.3.1.10 | ENSB:y9X1YJ0JRFBUQ9B | -
RXN-11479 | Malonyl-acyl-carrierprotein- + Glutaryl-ACP-methyl-esters → CO2 + ACP + 3-Ketopimeloyl-ACP-methyl-esters | cytosol | 2.3.1.41 | ENSB:BVWYciY1LjqE8ni or ENSB:N3IA_WwWqIiCjLz or ENSB:X3OuhktAnpezLhb or ENSB:Q_REHgEH4vweeMl | -
3-oxo-pimeloyl-[acp] methyl ester reductase | NADPH + H+ + 3-Ketopimeloyl-ACP-methyl-esters ⇌ NADP + 3-hydroxypimeloyl-ACP-methyl-esters | cytosol | 1.1.1.100 | ENSB:GbqCILiT7OvLXCS or ENSB:k6yo6ITdlojzWyz | -
RXN-11481 | 3-hydroxypimeloyl-ACP-methyl-esters → H2O + Enoylpimeloyl-ACP-methyl-esters | cytosol | 4.2.1.59 | ENSB:5jVILT3WAT-a_rU | -
RXN-11482 | NADPH + H+ + Enoylpimeloyl-ACP-methyl-esters ⇌ NADP + O-[S-(6-methoxycarbonylhexanoyl)pantetheine-4'-phosphoryl]-L-serine(1-) residue | cytosol | 1.3.1.10 | ENSB:y9X1YJ0JRFBUQ9B | -
biotin synthase | 2 S-Adenosyl-L-methionine + L-Cysteine + Dethiobiotin → L-Alanine + 2 L-Methionine + BIOT + 2 5'-Deoxyadenosine | cytosol | 2.8.1.6 | ENSB:DlllVq_Bu-Ugkub | -

Genes: ENSB:GbqCILiT7OvLXCS, ENSB:k6yo6ITdlojzWyz, ENSB:y9X1YJ0JRFBUQ9B, ENSB:5jVILT3WAT-a_rU, ENSB:NA4iyMDfcji_NnC, ENSB:BVWYciY1LjqE8ni, ENSB:slobwMRJIZZez_D, ENSB:N3IA_WwWqIiCjLz, ENSB:X3OuhktAnpezLhb, ENSB:Q_REHgEH4vweeMl, ENSB:1xxqIsyXdE2foX5, ENSB:8CYIuLC31PXLuFT, ENSB:DlllVq_Bu-Ugkub